One subsystem of PS_utrecht_gapfilled_RCH2-Succinate (NJPBioInfoProjects/bf768_final_project_psimiae_database), a genome-scale metabolic model of an organism or community that the file does not name: 4 reactions.
The model file names no subsystems; reactions are grouped by the subsystem or pathway that their identifiers have in BiGG, VMH, KEGG or MetaCyc, so a group may be only a fragment of its pathway.

1. Vinylacetyl-CoA delta3-delta2-isomerase, EC 5.3.3.3
   Crotonyl-CoA => 3-Butenoyl-CoA  (cytosol)

2. 4-hydroxybutanoyl-CoA hydro-lyase, EC 4.2.1.120
   H2O + 3-Butenoyl-CoA => 4-Hydroxybutyryl-CoA  (cytosol)

3. acetyl-CoA: 4-hydroxybutanoate CoA transferase, EC 2.8.3.-
   4-Hydroxybutyryl-CoA + Acetate => Acetyl-CoA + 4-Hydroxybutanoate  (cytosol)

4. 4-Hydroxybutanoate:NAD+ oxidoreductase, EC 1.2.1.16, 1.1.1.61
   4-Hydroxybutanoate + NAD => 4-Oxobutanoate + H+ + NADH  (cytosol)

Subsystem: Butanoate metabolism